KBase model GCF_000737535.1: genome-scale metabolic model of Synechococcus sp. KORDI-100

The model has 925 reactions, 894 metabolites and 589 genes. Metabolites by compartment: cytosol 844, extracellular space 50.
The model file names no subsystems; reactions are grouped by the subsystem or pathway that their identifiers have in BiGG, VMH, KEGG or MetaCyc, so a group may be only a fragment of its pathway.

Subsystems (reactions, genes):
- Reactions with no subsystem: 198, 173
- Exchange and demand reactions: 53, 0
- Porphyrin and chlorophyll metabolism: 45, 37
- Glycerophospholipid metabolism: 38, 6
- Pyrimidine metabolism: 34, 24
- Purine metabolism: 34, 32
- Transport: 34, 20
- Fatty acid biosynthesis: 30, 11
- Cysteine and methionine metabolism: 19, 17
- Phenylalanine, tyrosine and tryptophan biosynthesis: 19, 18
- Lipopolysaccharide biosynthesis: 18, 8
- Glycolysis / Gluconeogenesis: 17, 21
- Arginine and proline metabolism: 17, 14
- Folate biosynthesis: 16, 26
- Glycine, serine and threonine metabolism: 16, 16
- Ubiquinone and other terpenoid-quinone biosynthesis: 15, 11
- Amino sugar and nucleotide sugar metabolism: 15, 17
- Pentose phosphate pathway: 13, 14
- Terpenoid backbone biosynthesis: 12, 7
- Oxidative Phosphorylation: 11, 14
- Pantothenate and CoA biosynthesis: 11, 7
- Histidine metabolism: 11, 11
- Alanine, aspartate and glutamate metabolism: 11, 13
- Glyoxylate and dicarboxylate metabolism: 10, 8
- Lipopolysaccharide Biosynthesis / Recycling: 10, 0
- Riboflavin metabolism: 9, 6
- Nicotinate and nicotinamide metabolism: 9, 10
- Valine, leucine and isoleucine biosynthesis: 9, 7
- Peptidoglycan biosynthesis: 7, 4
- Inorganic Ion Transport and Metabolism: 7, 12
- Lysine biosynthesis: 7, 4
- Cofactor and Prosthetic Group Biosynthesis: 6, 9
- Streptomycin biosynthesis: 6, 8
- Vitamin B6 metabolism: 6, 4
- Citrate cycle (TCA cycle): 6, 4
- One carbon pool by folate: 6, 3
- Starch and sucrose metabolism: 6, 3
- Carbon fixation in photosynthetic organisms: 6, 10
- Glutathione metabolism: 5, 7
- Pyruvate metabolism: 5, 5
- Fructose and mannose metabolism: 5, 6
- Thiamine metabolism: 5, 4
- Valine, leucine and isoleucine degradation: 5, 2
- Propanoate metabolism: 5, 3
- Transport, Inner Membrane: 5, 4
- Alternate Carbon Metabolism: 4, 4
- Nitrogen metabolism: 3, 5
- Glycerolipid metabolism: 3, 3
- Methane metabolism: 3, 4
- Citric Acid Cycle: 3, 3
- D-Glutamine and D-glutamate metabolism: 3, 3
- Biotin metabolism: 3, 3
- beta-Alanine metabolism: 3, 2
- Phenylalanine metabolism: 2, 2
- Inositol phosphate metabolism: 2, 1
- Transport, extracellular: 2, 2
- Aminobenzoate degradation: 2, 17
- superpathway of chorismate metabolism: 2, 1
- Lipid A-core biosynthesis (E. coli K-12): 2, 2
- adenosylcobalamin biosynthesis II (aerobic): 2, 1
- D-Alanine metabolism: 2, 1
- aerobic respiration I (cytochrome c): 2, 4
- long-chain fatty acid activation: 2, 1
- superpathway of (Kdo)2-lipid A biosynthesis: 1, 1
- (aminomethyl)phosphonate degradation: 1, 2
- Cysteine Metabolism: 1, 2
- Taurine and hypotaurine metabolism: 1, 1
- Transport, Vacuolar: 1, 0
- Purine and Pyrimidine Biosynthesis: 1, 1
- poly(ribitol phosphate) wall teichoic acid biosynthesis I (B. subtilis): 1, 1
- Cyanoamino acid metabolism: 1, 1
- catechol degradation to beta-ketoadipate: 1, 2
- Teichoic acid biosynthesis: 1, 1
- superpathway of phospholipid biosynthesis I (bacteria): 1, 2
- Peptidoglycan Metabolism: 1, 1
- Lipoic acid metabolism: 1, 1
- superoxide radicals degradation: 1, 1
- TCA cycle VII (acetate-producers): 1, 1
- Lysine degradation: 1, 0
- Galactose metabolism: 1, 3
- Oxidoreduction of electron transfer metabolites: 1, 6
- rubber biosynthesis: 1, 1
- Alanine and Aspartate Metabolism: 1, 1
- heterolactic fermentation: 1, 1
- ATP biosynthesis: 1, 6
- Butanoate metabolism: 1, 1
- ophiobolin F biosynthesis: 1, 1
- enterobacterial common antigen biosynthesis: 1, 1
- Quinone Biosynthesis: 1, 1
- Selenocompound metabolism: 1, 1
- Methionine and cysteine metabolism: 1, 1
- Carbon fixation pathways in prokaryotes: 1, 2
- Channel-type facilitator: 1, 2
- Styrene degradation: 1, 1
- trehalose biosynthesis I: 1, 1
- Nucleotide Metabolism: 1, 1
- superpathway of histidine, purine, and pyrimidine biosynthesis: 1, 1
- Transport, Outer Membrane Porin: 1, 3
- Tryptophan metabolism: 1, 1
- superpathway of purine nucleotides de novo biosynthesis II: 1, 1
- pentose phosphate pathway (oxidative branch) I: 1, 1
- Fatty acid activation: 1, 1
- Sulfur metabolism: 1, 0
- Fatty acid synthesis: 1, 0
- L-isoleucine degradation I: 1, 0
- 1,3-propanediol biosynthesis (engineered): 1, 0
- Valine, leucine, and isoleucine metabolism: 1, 0
- L-leucine degradation I: 1, 0
- L-lysine biosynthesis I: 1, 0
- Toluene degradation: 1, 0
- Lipids: 1, 0

Biomass reaction GramNegativeBiomass auto biomass: 35.5403 H2O + 40.1102 ATP + 0.00309647 NAD + 0.00309647 NADP + 0.00309647 CoA + 0.00309647 FAD + 0.00309647 Pyridoxal phosphate + 0.00309647 S-Adenosyl-L-methionine + 0.219088 L-Glutamate + 0.00309647 Heme + 0.00309647 Mn2+ + 0.50987 Glycine + 0.00309647 Zn2+ + 0.427934 L-Alanine + 0.135407 GTP + 0.285438 L-Lysine + 0.200831 L-Aspartate + 0.00309647 GSH + 0.00309647 Sulfate + 0.246697 L-Arginine + 0.0841036 CTP + 0.219088 L-Glutamine + 0.179456 L-Serine + 0.00309647 TPP + 0.00309647 Cu2+ + 0.127801 L-Methionine + 0.0908319 UTP + 0.00309647 Ca2+ + 0.0472019 L-Tryptophan + 0.154519 L-Phenylalanine + 0.120677 L-Tyrosine + 0.0761465 L-Cysteine + 0.00309647 Tetrahydrofolate + 0.00309647 Cl- + 0.375389 L-Leucine + 0.0136165 dATP + 0.00309647 Putrescine + 0.0792636 L-Histidine + 0.184355 L-Proline + 0.200831 L-Asparagine + 0.00309647 Co2+ + 0.352233 L-Valine + 0.211073 L-Threonine + 0.00309647 Calomide + 0.00309647 10-Formyltetrahydrofolate + 0.00309647 K+ + 0.00309647 Riboflavin + 0.0184223 dGTP + 0.00309647 Mg + 0.00309647 Spermidine + 0.241799 L-Isoleucine + 0.00309647 5-Methyltetrahydrofolate + 0.0184223 dCTP + 0.0136165 TTP + 0.00309647 Siroheme + 0.0250106 Bactoprenyl diphosphate + 0.00309647 Fe2+ + 0.00309647 fe3 + 0.00309647 ACP + 0.00309647 2-Demethylmenaquinone 8 + 0.0250106 core oligosaccharide lipid A + 0.00309647 Menaquinone 8 + 0.010648 phosphatidylethanolamine dioctadecanoyl + 0.010648 Phosphatidylglycerol dioctadecanoyl + 0.00309647 Ubiquinone-8 + 0.0250106 Peptidoglycan polymer (n subunits) + 0.010648 Diisoheptadecanoylphosphatidylethanolamine + 0.010648 Dianteisoheptadecanoylphosphatidylethanolamine + 0.010648 Diisoheptadecanoylphosphatidylglycerol + 0.010648 Dianteisoheptadecanoylphosphatidylglycerol + 0.010648 Stearoylcardiolipin (B. subtilis) + 0.010648 Isoheptadecanoylcardiolipin (B. subtilis) + 0.010648 Anteisoheptadecanoylcardiolipin (B. subtilis) + Protein biosynthesis + DNA replication + RNA transcription => 40 ADP + 39.9969 Phosphate + 0.484596 PPi + 40 H+ + 0.00309647 Dimethylbenzimidazole + 0.00309647 Cobinamide + Biomass + 0.00309647 apo-ACP + 0.0250106 Peptidoglycan polymer (n-1 subunits)